Cardiolipin Biosynthesis CL(18:1(9Z)/20:2(11Z,14Z)/16:1(9Z)/22:5(4Z,7Z,10Z,13Z,16Z)) (SMP0215180)

Organism: Homo sapiens
Category: Metabolite Pathway / Metabolic

Description
Cardiolipin (CL) is an important component of the inner mitochondrial membrane where it constitutes about 20% of the total lipid composition. It is essential for the optimal function of numerous enzymes that are involved in mitochondrial energy metabolism (Wikipedia). Cardiolipin biosynthesis occurs mainly in the mitochondria, but there also exists an alternative synthesis route for CDP-diacylglycerol that takes place in the endoplasmic reticulum. This second route may supplement this pathway. All membrane-localized enzymes are coloured dark green in the image. First, dihydroxyacetone phosphate (or glycerone phosphate) from glycolysis is used by the cytosolic enzyme glycerol-3-phosphate dehydrogenase [NAD(+)] to synthesize sn-glycerol 3-phosphate. Second, the mitochondrial outer membrane enzyme glycerol-3-phosphate acyltransferase esterifies an acyl-group to the sn-1 position of sn-glycerol 3-phosphate to form 1-acyl-sn-glycerol 3-phosphate (lysophosphatidic acid or LPA). Third, the enzyme 1-acyl-sn-glycerol-3-phosphate acyltransferase converts LPA into phosphatidic acid (PA or 1,2-diacyl-sn-glycerol 3-phosphate) by esterifying an acyl-group to the sn-2 position of the glycerol backbone. PA is then transferred to the inner mitochondrial membrane to continue cardiolipin synthesis. Fourth, magnesium-dependent phosphatidate cytidylyltransferase catalyzes the conversion of PA into CDP-diacylglycerol. Fifth, CDP-diacylglycerol--glycerol-3-phosphate 3-phosphatidyltransferase synthesizes phosphatidylglycerophosphate (PGP). Sixth, phosphatidylglycerophosphatase and protein-tyrosine phosphatase dephosphorylates PGP to form phosphatidylglycerol (PG). Last, cardiolipin synthase catalyzes the synthesis of cardiolipin by transferring a phosphatidyl group from a second CDP-diacylglycerol to PG. It requires a divalent metal cation cofactor.

Reactions among these elements
1. Dihydroxyacetone phosphate + NADH => Glycerol 3-phosphate + NAD; enzyme: Glycerol-3-phosphate dehydrogenase [NAD(+)], cytoplasmic (GPD1)
2. Oleoyl-CoA + Glycerol 3-phosphate => Coenzyme A + LysoPA(18:1(9Z)/0:0); enzyme: Glycerol-3-phosphate acyltransferase (GPAM), glycerol-3-phosphate acyltransferase
3. LysoPA(18:1(9Z)/0:0) + Eicosadienoyl-CoA => Coenzyme A + PA(18:1(9Z)/20:2(11Z,14Z)); enzyme: 1-Acyl-sn-glycerol-3-phosphate acyltransferase epsilon

Proteins
Glycerol-3-phosphate dehydrogenase [NAD(+)], cytoplasmic (GPD1, P21695); 1-Acyl-sn-glycerol-3-phosphate acyltransferase epsilon (AGPAT5, Q9NUQ2); Phosphatidate cytidylyltransferase 2 (CDS2, O95674); CDP-diacylglycerol--glycerol-3-phosphate 3-phosphatidyltransferase, mitochondrial (PGS1, Q32NB8); Phosphatidylglycerophosphatase and protein-tyrosine phosphatase 1 (PTPMT1, Q8WUK0); Cardiolipin synthase (CRLS1, Q9UJA2); Glycerol-3-phosphate acyltransferase

Genes in the diagram
GPAM

Metabolites
CDP-DG(16:1(9Z)/22:5(4Z,7Z,10Z,13Z,16Z)); Coenzyme A; Cytidine monophosphate; Cytidine triphosphate; Dihydroxyacetone phosphate; Eicosadienoyl-CoA; Glycerol 3-phosphate; Hydrogen Ion; LysoPA(18:1(9Z)/0:0); NAD; NADH; Oleoyl-CoA; PA(18:1(9Z)/20:2(11Z,14Z)); PG(16:0/16:0); Phosphate; Pyrophosphate; Water

References
PMID 16678169, PMID 21173190, PMID 22409430, PMID 16460752, PMID 24549054, PMID 7772607, PMID 14702039, PMID 17974005